Lipoic acid metabolism - Prochlorococcus marinus MIT 9211
KEGG pathway pmj00785
Organism: Prochlorococcus marinus MIT 9211 (Prokaryotes > Bacteria > Cyanobacteriota > Prochlorococcus)
Genes are placed on KEGG's reference pathway by orthology. The organism may not use every step.
Class: Metabolism > Metabolism of cofactors and vitamins

## Pyruvate oxidation, pyruvate => acetyl-CoA (module M00307, complete in this genome)
1) Pyruvate + Thiamin diphosphate => 2-(alpha-Hydroxyethyl)thiamine diphosphate. Pyruvate + Thiamin diphosphate <=> 2-(alpha-Hydroxyethyl)thiamine diphosphate + CO2 (R00014, EC 1.2.4.1). Catalysed by pyruvate dehydrogenase E1 component subunit alpha: acoA (P9211_13351); pyruvate dehydrogenase E1 component subunit beta: pdhB (P9211_07151).
2) 2-(alpha-Hydroxyethyl)thiamine diphosphate + Enzyme N6-(lipoyl)lysine <=> [Dihydrolipoyllysine-residue acetyltransferase] S-acetyldihydrolipoyllysine + Thiamin diphosphate (R03270, EC 1.2.4.1). Catalysed by pyruvate dehydrogenase E1 component subunit alpha: acoA; pyruvate dehydrogenase E1 component subunit beta: pdhB.
3) [Dihydrolipoyllysine-residue acetyltransferase] S-acetyldihydrolipoyllysine => Acetyl-CoA + Enzyme N6-(dihydrolipoyl)lysine. Acetyl-CoA + Enzyme N6-(dihydrolipoyl)lysine <=> CoA + [Dihydrolipoyllysine-residue acetyltransferase] S-acetyldihydrolipoyllysine (R02569, EC 2.3.1.12). Catalysed by pyruvate dehydrogenase E2 component (dihydrolipoyllysine-residue acetyltransferase): odhB (P9211_04031).
- Alternative to steps 1-3: Pyruvate => Acetyl-CoA. Pyruvate + CoA + NAD+ <=> Acetyl-CoA + CO2 + NADH + H+ (R00209, EC 1.2.1.104). Catalysed by pyruvate dehydrogenase E1 component subunit alpha: acoA; pyruvate dehydrogenase E1 component subunit beta: pdhB; dihydrolipoyl dehydrogenase: lpd (P9211_13451); pyruvate dehydrogenase E2 component (dihydrolipoyllysine-residue acetyltransferase): odhB.
4) Enzyme N6-(dihydrolipoyl)lysine <=> Enzyme N6-(lipoyl)lysine. Enzyme N6-(dihydrolipoyl)lysine + NAD+ <=> Enzyme N6-(lipoyl)lysine + NADH + H+ (R07618, EC 1.8.1.4). Catalysed by dihydrolipoyl dehydrogenase: lpd.

## Lipoic acid biosynthesis, plants and bacteria, octanoyl-ACP => dihydrolipoyl-E2/H (module M00881, complete in this genome)
1) Octanoyl-[acp] => [Lipoyl-carrier protein E2]-N6-octanoyl-L-lysine. Octanoyl-[acp] + Lipoyl-carrier protein E2 <=> [Lipoyl-carrier protein E2]-N6-octanoyl-L-lysine + Acyl-carrier protein (R12427, EC 2.3.1.181). Catalysed by lipoyl(octanoyl) transferase: lipB (P9211_03991).
2) [Lipoyl-carrier protein E2]-N6-octanoyl-L-lysine => Enzyme N6-(dihydrolipoyl)lysine. [Lipoyl-carrier protein E2]-N6-octanoyl-L-lysine + [Fe-S] cluster scaffold protein carrying a [4Fe-4S]2+ cluster + 2 S-Adenosyl-L-methionine + 2 Reduced [2Fe-2S] ferredoxin + 8 H+ <=> Enzyme N6-(dihydrolipoyl)lysine + [Fe-S] cluster scaffold protein + 2 Hydrogen sulfide + 4 Fe2+ + 2 L-Methionine + 2 5'-Deoxyadenosine + 2 Oxidized [2Fe-2S] ferredoxin (R12423, EC 2.8.1.8). Catalysed by lipoyl synthase: P9211_10901, P9211_16371.
3) From the substrate of step 1: Octanoyl-[acp] => [Glycine cleavage system H]-N6-octanoyl-L-lysine. Octanoyl-[acp] + Glycine cleavage system H <=> [Glycine cleavage system H]-N6-octanoyl-L-lysine + Acyl-carrier protein (R12428, EC 2.3.1.181). Catalysed by lipoyl(octanoyl) transferase: lipB.
4) [Glycine cleavage system H]-N6-octanoyl-L-lysine => Dihydrolipoylprotein. [Glycine cleavage system H]-N6-octanoyl-L-lysine + [Fe-S] cluster scaffold protein carrying a [4Fe-4S]2+ cluster + 2 S-Adenosyl-L-methionine + 2 Reduced [2Fe-2S] ferredoxin + 8 H+ <=> Dihydrolipoylprotein + [Fe-S] cluster scaffold protein + 2 Hydrogen sulfide + 4 Fe2+ + 2 L-Methionine + 2 5'-Deoxyadenosine + 2 Oxidized [2Fe-2S] ferredoxin (R12424, EC 2.8.1.8). Catalysed by lipoyl synthase: P9211_10901, P9211_16371.

## Glycine cleavage system (module M00621, complete in this genome)
1) Glycine + Lipoylprotein <=> [Protein]-S8-aminomethyldihydrolipoyllysine + CO2 (R03425, EC 1.4.4.2). Catalysed by glycine cleavage system P protein (glycine dehydrogenase): gcvP (P9211_17951).
2) [Protein]-S8-aminomethyldihydrolipoyllysine + Tetrahydrofolate <=> Dihydrolipoylprotein + 5,10-Methylenetetrahydrofolate + Ammonia (R04125, EC 2.1.2.10). Catalysed by glycine cleavage system T protein (aminomethyltransferase): gcvT (P9211_18191).
3) Dihydrolipoylprotein <=> Lipoylprotein. Dihydrolipoylprotein + NAD+ <=> Lipoylprotein + NADH + H+ (R03815, EC 1.8.1.4). Catalysed by dihydrolipoyl dehydrogenase: lpd.
4) From the substrate of step 2: Glycine + Tetrahydrofolate => Ammonia + 5,10-Methylenetetrahydrofolate. Glycine + Tetrahydrofolate + NAD+ <=> 5,10-Methylenetetrahydrofolate + Ammonia + CO2 + NADH + H+ (R01221, EC 1.4.1.27). Catalysed by glycine cleavage system P protein (glycine dehydrogenase): gcvP; dihydrolipoyl dehydrogenase: lpd; glycine cleavage system T protein (aminomethyltransferase): gcvT; glycine cleavage system H protein: gcvH (P9211_17961).

## Further reactions
- (R)-Lipoate => Lipoyl-AMP. ATP + (R)-Lipoate <=> Diphosphate + Lipoyl-AMP (R07770, EC 6.3.1.20). Catalysed by lipoate---protein ligase: lplA (P9211_05411).
- Octanoic acid => [Lipoyl-carrier protein E2]-N6-octanoyl-L-lysine. ATP + Octanoic acid + Lipoyl-carrier protein E2 <=> [Lipoyl-carrier protein E2]-N6-octanoyl-L-lysine + AMP + Diphosphate (R12429, EC 6.3.1.20). Catalysed by lipoate---protein ligase: lplA.
- (R)-Lipoate => Lipoylprotein. ATP + (R)-Lipoate + Glycine cleavage system H <=> Lipoylprotein + AMP + Diphosphate (R12433, EC 6.3.1.20). Catalysed by lipoate---protein ligase: lplA.
- Dihydrolipoate => Dihydrolipoyl-AMP. ATP + Dihydrolipoate <=> Dihydrolipoyl-AMP + Diphosphate (R12434). Catalysed by lipoate---protein ligase: lplA.
- (R)-Lipoate => Enzyme N6-(lipoyl)lysine. ATP + (R)-Lipoate + Lipoyl-carrier protein E2 <=> Enzyme N6-(lipoyl)lysine + AMP + Diphosphate (R12449, EC 6.3.1.20). Catalysed by lipoate---protein ligase: lplA.

## Modules complete in this genome
- Glycine cleavage system (M00621)
- Pyruvate oxidation, pyruvate => acetyl-CoA (M00307)
- Lipoic acid biosynthesis, plants and bacteria, octanoyl-ACP => dihydrolipoyl-E2/H (M00881)
